AGORA2 Eubacterium limosum KIST612: Wood-Ljungdahl Pathway
Organism: Eubacterium limosum KIST612
5 reactions.

reaction | equation | compartment | EC | gene rule | PMID
CODH/Acetyl-CoA synthase (Wood-Ljundahl) | Carbon dioxide + Coenzyme A + Reduced ferredoxin + Methylcorrinoid iron sulfur protein -> Acetyl-CoA + Corrinoid Iron sulfur protein + Oxidized ferredoxin + Water + proton | cytosol | 2.3.1.169 | - | -
Methyltetrahydrofolate:corrinoid/iron-sulfur protein methyltransferase (MeTr) | 5-Methyltetrahydrofolate + Corrinoid Iron sulfur protein <-> Methylcorrinoid iron sulfur protein + 5,6,7,8-Tetrahydrofolate | cytosol | 2.1.1.258 | - | -
Ferredoxin NADPH linked hydrogenase | Reduced ferredoxin + proton + Nicotinamide adenine dinucleotide phosphate - reduced <-> Oxidized ferredoxin + 2 Hydrogen + Nicotinamide adenine dinucleotide phosphate | cytosol | - | - | -
Ferredoxin NADH linked hydrogenase | Reduced ferredoxin + proton + Nicotinamide adenine dinucleotide - reduced <-> Oxidized ferredoxin + 2 Hydrogen + Nicotinamide adenine dinucleotide | cytosol | - | - | -
5,10-methylenetetrahydrofolate reductase (Ferredoxin) Electron bifurcating | Oxidized ferredoxin + 3 proton + 5,10-Methylenetetrahydrofolate + 2 Nicotinamide adenine dinucleotide - reduced <-> 5-Methyltetrahydrofolate + Reduced ferredoxin + 2 Nicotinamide adenine dinucleotide | cytosol | 1.5.7.1 | - | -